A KEGG organism pathway
Organism: Bordetella bronchiseptica 253 (Prokaryotes > Bacteria > Betaproteobacteria > Bordetella)
Genes are placed on KEGG's reference pathway by orthology. The organism may not use every step.

[Genes]
* ddlB (BN112_4219): D-alanine--D-alanine ligase B [K01921; EC 6.3.2.4]
* alr (BN112_1812): alanine racemase, catabolic [K01775; EC 5.1.1.1]
* dadX (BN112_1073): alanine racemase, catabolic [K01775; EC 5.1.1.1]
* murX (BN112_4214): phospho-N-acetylmuramoyl-pentapeptide-transfera se [K01000; EC 2.7.8.13]
* murG (BN112_4217): UDP-N-acetylglucosamine--N-acetylmuramyl- [K02563; EC 2.4.1.227]

This pathway is Vancomycin resistance - Bordetella bronchiseptica 253.
KEGG pathway bbh01502
Class: Human Diseases > Drug resistance: antimicrobial

Vancomycin (VCM) is a glycopeptide antibiotic agent that inhibits the synthesis of peptidolgycan in the production of bacterial cell walls. It is active in most Gram-positive bacteria and acts by binding to the D-Ala-D-Ala C-terminus of pentapeptide, thus blocking the addition of subunits to the peptidoglycan backbone. The resistance to VCM was first described among enterococci in the late 1980s in Europe. Subsequently, vancomycin-resistant enteococci (VRE) have been observed in many countries. The genes encoding resistance are carried on plasmids that can tranfer themselves from cell to cell and on tranponsons that can jump from plamids to the chromosome. Up to now, at least six resistance operon types are characterized, namely VanA, VanB, VanC, VanD, VanE and VanG. The VanA and VanB operons are detected on plasmids or in the chromosome, whereas the rest are found in the chromosome. In addition, Streptomyces, which is non-pathogenic, non-glycopeptide-producing actinomycete, also shows high-level resistance to VCM. In Streptomyces, novel genes (vanK and vanJ) are characterized with no counterparts found in the resistance clusters of pathogenic bacteria. The expression of vancomycin resistance pathway is induced by the VanS-VanR two component system, and D-Ala-D-Lac or D-Ala-D-Ser dipsipeptides are formed in place of D-Ala-D-Ala dipeptide. Thus, VCM cannot bind to pentadepsipeptide[D-Lac] or pentadepsipeptide[D-Ser]. The D-Ala-D-Lac variation shows high levels of resistance to VCM, especially in VanA type, wheras the D-Ala-D-Ser variation shows low levels of resistance. The modified pepidoglycan can interact with cross-linking enzymes (PBPs), thus cell wall is successfully formed.
